# Carbon fixation pathways in prokaryotes - Ligilactobacillus salivarius JCM1046
KEGG pathway lsj00720
Organism: Ligilactobacillus salivarius JCM1046 (Prokaryotes > Bacteria > Bacilli > Ligilactobacillus)
The steps and any description are KEGG's general ones. This genome's genes are matched to them by orthology.
Class: Metabolism > Energy metabolism

Carbon fixation is an important pathway for autotrophs living in various environments. Plants and cyanobacteria fix CO2 as organic compounds using solar energy mainly by the reductive pentose phosphate cycle (also called Calvin cycle, Calvin-Benson cycle, or Calvin-Benson-Bassham cycle). There are, at least, five additional carbon fixation pathways known to exist in autotrophic bacteria and archaea, which differ in reducing compounds, energy source, and oxygen sensitivity of enzymes. (i) The reductive citric acid cycle (Arnon-Buchanan cycle) is found in microaerophiles and anaerobes, such as green sulfur bacteria. In one complete turn of this cycle, four molecules of CO2 are fixed by the enzymes that are sensitive to oxygen, resulting in the production of one molecule of oxaloacetate, which is itself an intermediate of the cycle. (ii) The reductive acetyl-CoA pathway (Wood-Ljungdahl pathway) is found in strictly anaerobic bacteria and archaea (Proteobacteria, Planctomycetes, Spirochaetes, and Euryarchaeota), some of which are methane-forming. A bifunctional enzyme, carbon monoxide dehydrogenase/acetyl-CoA synthase, catalyzes the reactions from CO2 to CO and from CO2 to a methyl group, and then to generate acetyl-CoA. (iii) The 3-hydroxypropionate bicycle is found in some green non-sulphur bacteria of the family Chloroflexaceae. In one complete turn of this bicycle, three molecules of bicarbonate are converted into one molecule of pyruvate. In addition, this bicycle provides the secondary benefit of useful intermediates for biosynthesis: acetyl-CoA, glyoxylate, and succinyl-CoA. (iv) The hydroxypropionate-hydroxybutyrate cycle is found in aerobic Crenarchaeota, Acidianus, Metallosphaera, and Sulfolobales. Some of the intermediates and the carboxylation reactions are the same as in the 3-hydroxypropionate bicycle. One complete turn of this cycle generates two molecules of acetyl-CoA, one of which is reutilized in the the cycle and the other is removed for cell material biosynthesis. (v) The dicarboxylate-hydroxybutyrate cycle was named after its intermediates: succinate (a kind of dicarboxylate) and hydroxybutyrate. This cycle has been found only in Ignicoccus hospitals, a strictly anaerobic hyperthermophilic archaea. Recent genome study suggests that this cycle may exist in Desulfurococcales (to which Ignicoccus belongs) and Thermoproteales (a taxon close to the origin of archaea). The first half of the cycle, from acetyl-CoA to succinate-CoA, corresponds to the reductive citric acid cycle and the latter half of the cycle, from succinate-CoA to two molecules of acetyl-CoA, corresponds to the hydroxypropionate-hydroxybutyrate cycle.

## Phosphate acetyltransferase-acetate kinase pathway, acetyl-CoA => acetate (module M00579, complete in this genome)
1) Acetyl-CoA <=> Acetyl phosphate. Acetyl-CoA + Orthophosphate <=> CoA + Acetyl phosphate (R00230, EC 2.3.1.8). Catalysed by phosphate acetyltransferase: pta (LSJ_1144c).
2) Acetyl phosphate <=> Acetate. ATP + Acetate <=> ADP + Acetyl phosphate (R00315, EC 2.7.2.1). Catalysed by acetate kinase: ackA (LSJ_1106c), ackA (LSJ_1313c).

## Further reactions
* Acetyl-CoA => Malonyl-CoA. ATP + Acetyl-CoA + HCO3- <=> ADP + Orthophosphate + Malonyl-CoA (R00742, EC 6.4.1.2). Catalysed by acetyl-CoA carboxylase, biotin carboxylase subunit: accD (LSJ_0487); acetyl-CoA carboxylase carboxyl transferase subunit alpha: accA (LSJ_0489); acetyl-CoA carboxylase carboxyl transferase subunit beta: accD (LSJ_0488); acetyl-CoA carboxylase biotin carboxyl carrier protein: accB (LSJ_0485).
* Fumarate <=> (S)-Malate. (S)-Malate <=> Fumarate + H2O (R01082, EC 4.2.1.2). Catalysed by fumarate hydratase, class II: fumC (LSJ_1317c).
* Pyruvate => Oxaloacetate. ATP + Pyruvate + HCO3- <=> ADP + Orthophosphate + Oxaloacetate (R00344, EC 6.4.1.1). Catalysed by pyruvate carboxylase: pycA (LSJ_0708).
* Formate + Tetrahydrofolate => 10-Formyltetrahydrofolate. Tetrahydrofolate + Formate + ATP <=> ADP + Orthophosphate + 10-Formyltetrahydrofolate (R00943, EC 6.3.4.3). Catalysed by formate--tetrahydrofolate ligase: fhs (LSJ_0858).
* 10-Formyltetrahydrofolate => 5,10-Methenyltetrahydrofolate. 5,10-Methenyltetrahydrofolate + H2O <=> 10-Formyltetrahydrofolate + H+ (R01655, EC 3.5.4.9). Catalysed by methylenetetrahydrofolate dehydrogenase (NADP+) / methenyltetrahydrofolate cyclohydrolase: folD (LSJ_0579).
* 5,10-Methenyltetrahydrofolate => 5,10-Methylenetetrahydrofolate. 5,10-Methylenetetrahydrofolate + NADP+ <=> 5,10-Methenyltetrahydrofolate + NADPH (R01220, EC 1.5.1.5). Catalysed by methylenetetrahydrofolate dehydrogenase (NADP+) / methenyltetrahydrofolate cyclohydrolase: folD.

## Compounds on the reference map, across all species
CO2; Pyruvate; Acetyl-CoA; 2-Oxoglutarate; Acetate; Oxaloacetate; Succinate; Glyoxylate; Formate; Phosphoenolpyruvate; Malonyl-CoA; Succinyl-CoA; Propanoyl-CoA; Tetrahydrofolate; Fumarate; 5,10-Methylenetetrahydrofolate; (S)-Malate; Citrate; 3-Oxopropanoate; Acetyl phosphate; Succinate semialdehyde; 10-Formyltetrahydrofolate; CO; HCO3-; Isocitrate; Acetoacetyl-CoA; cis-Aconitate; 5-Methyltetrahydrofolate; 5,10-Methenyltetrahydrofolate; (3S)-Citryl-CoA; (S)-Methylmalonyl-CoA; Crotonoyl-CoA; Propenoyl-CoA; 4-Hydroxybutanoic acid; (3S)-Citramalyl-CoA; 3-Hydroxypropanoate; (S)-3-Hydroxybutanoyl-CoA; (R)-Methylmalonyl-CoA; L-Malyl-CoA; 3-Hydroxypropionyl-CoA; L-erythro-3-Methylmalyl-CoA; 2-Methylfumaryl-CoA; 4-Hydroxybutyryl-CoA; 3-Methylfumaryl-CoA

## Modules complete in this genome
* Phosphate acetyltransferase-acetate kinase pathway, acetyl-CoA => acetate (M00579)

## Related pathways
* Carbon fixation by Calvin cycle
